Pathway: 2-Oxocarboxylic acid metabolism - Chryseobacterium sp.
KEGG pathway chra01210
Organism: Chryseobacterium sp. (Prokaryotes > Bacteria > Bacteroidota > Chryseobacterium)
Derived from the reference map by orthology, which does not show that the pathway is active here.
Only part of this genome's gene assignments is listed here.
Class: Pathway map

Citrate cycle, first carbon oxidation, oxaloacetate => 2-oxoglutarate (module M00010, complete in this genome)
(1) Oxaloacetate + Acetyl-CoA => Citrate. Citrate + CoA <=> Acetyl-CoA + H2O + Oxaloacetate (R00351, EC 2.3.3.1). Catalysed by citrate synthase: F7R58_01720.
(2) Citrate => Isocitrate. Citrate <=> cis-Aconitate + H2O (R01325, EC 4.2.1.3). Catalysed by aconitate hydratase A / 2-methylisocitrate dehydratase: F7R58_00920. Then: Isocitrate <=> cis-Aconitate + H2O (R01900, EC 4.2.1.3). Catalysed by aconitate hydratase A / 2-methylisocitrate dehydratase: F7R58_00920. Alternatively: Citrate <=> Isocitrate (R01324, EC 4.2.1.3). Catalysed by aconitate hydratase A / 2-methylisocitrate dehydratase: F7R58_00920.
(3) Isocitrate => 2-Oxoglutarate. Isocitrate + NADP+ <=> Oxalosuccinate + NADPH + H+ (R01899, EC 1.1.1.42). Catalysed by isocitrate dehydrogenase: F7R58_05475. Then: Oxalosuccinate <=> 2-Oxoglutarate + CO2 (R00268, EC 1.1.1.42). Catalysed by isocitrate dehydrogenase: F7R58_05475. Alternatively: Isocitrate + NADP+ <=> 2-Oxoglutarate + CO2 + NADPH + H+ (R00267, EC 1.1.1.42). Catalysed by isocitrate dehydrogenase: F7R58_05475.

Further reactions
3-Methyl-2-oxobutanoic acid <=> L-Valine. L-Valine + 2-Oxoglutarate <=> 3-Methyl-2-oxobutanoic acid + L-Glutamate (R01214, EC 2.6.1.42). Catalysed by branched-chain amino acid aminotransferase: F7R58_06540.
(S)-3-Methyl-2-oxopentanoic acid <=> L-Isoleucine. L-Isoleucine + 2-Oxoglutarate <=> (S)-3-Methyl-2-oxopentanoic acid + L-Glutamate (R02199, EC 2.6.1.42). Catalysed by branched-chain amino acid aminotransferase: F7R58_06540.
N-Acetyl-L-glutamate 5-semialdehyde => N-Acetylornithine. N-Acetylornithine + 2-Oxoglutarate <=> N-Acetyl-L-glutamate 5-semialdehyde + L-Glutamate (R02283, EC 2.6.1.11). Catalysed by acetylornithine/N-succinyldiaminopimelate aminotransferase: F7R58_09620.
L-Aspartate => 4-Phospho-L-aspartate. ATP + L-Aspartate <=> ADP + 4-Phospho-L-aspartate (R00480, EC 2.7.2.4). Catalysed by aspartate kinase: F7R58_07020.
4-Phospho-L-aspartate => L-Aspartate 4-semialdehyde. L-Aspartate 4-semialdehyde + Orthophosphate + NADP+ <=> 4-Phospho-L-aspartate + NADPH + H+ (R02291, EC 1.2.1.11). Catalysed by aspartate-semialdehyde dehydrogenase: F7R58_00930.
Links 2-Oxoglutarate + L-Phenylalanine and L-Glutamate + Phenylpyruvate. L-Phenylalanine + 2-Oxoglutarate <=> Phenylpyruvate + L-Glutamate (R00694, EC 2.6.1.1). Catalysed by aspartate aminotransferase: F7R58_06485, F7R58_10060.
Links 2-Oxoglutarate + L-Tyrosine and L-Glutamate + 3-(4-Hydroxyphenyl)pyruvate. L-Tyrosine + 2-Oxoglutarate <=> 3-(4-Hydroxyphenyl)pyruvate + L-Glutamate (R00734, EC 2.6.1.1). Catalysed by aspartate aminotransferase: F7R58_06485, F7R58_10060.
2-Oxoglutarate => Succinyl-CoA. 2-Oxoglutarate + CoA + NAD+ <=> Succinyl-CoA + CO2 + NADH + H+ (R08549, EC 1.2.1.105). Catalysed by 2-oxoglutarate dehydrogenase E1 component: F7R58_03645; dihydrolipoyl dehydrogenase: lpdA (F7R58_04250), lpdA (F7R58_05720); 2-oxoglutarate dehydrogenase E2 component (dihydrolipoamide succinyltransferase): odhB (F7R58_03650), F7R58_06280.
2-Oxoadipate => Glutaryl-CoA. 2-Oxoadipate + CoA + NAD+ <=> Glutaryl-CoA + CO2 + NADH + H+ (R01933, EC 1.2.1.-). Catalysed by dihydrolipoyl dehydrogenase: lpdA; 2-oxoglutarate dehydrogenase E2 component (dihydrolipoamide succinyltransferase): odhB, F7R58_06280.
Pyruvate => Acetyl-CoA. Pyruvate + CoA + NAD+ <=> Acetyl-CoA + CO2 + NADH + H+ (R00209, EC 1.2.1.104). Catalysed by pyruvate dehydrogenase E1 component subunit alpha: pdhA (F7R58_06705); pyruvate dehydrogenase E1 component subunit beta: F7R58_09645; dihydrolipoyl dehydrogenase: lpdA; pyruvate dehydrogenase E2 component (dihydrolipoyllysine-residue acetyltransferase): F7R58_06700.
3-Methyl-2-oxobutanoic acid => 2-Methylpropanoyl-CoA. 3-Methyl-2-oxobutanoic acid + CoA + NAD+ <=> 2-Methylpropanoyl-CoA + CO2 + NADH + H+ (R01210, EC 1.2.1.25). Catalysed by dihydrolipoyl dehydrogenase: lpdA; 2-oxoisovalerate dehydrogenase E1 component: F7R58_03200.
2-Oxobutanoate <=> (S)-2-Aminobutanoate. (S)-2-Aminobutanoate + 2-Oxoglutarate <=> 2-Oxobutanoate + L-Glutamate (R10991, EC 2.6.1.42). Catalysed by branched-chain amino acid aminotransferase: F7R58_06540.
(S)-3-Methyl-2-oxopentanoic acid => (S)-2-Methylbutanoyl-CoA. (S)-3-Methyl-2-oxopentanoic acid + CoA + NAD+ <=> (S)-2-Methylbutanoyl-CoA + CO2 + NADH + H+ (R03171, EC 1.2.1.25). Catalysed by dihydrolipoyl dehydrogenase: lpdA; 2-oxoisovalerate dehydrogenase E1 component: F7R58_03200.
Oxaloacetate <=> L-Aspartate. L-Aspartate + 2-Oxoglutarate <=> Oxaloacetate + L-Glutamate (R00355, EC 2.6.1.1). Catalysed by aspartate aminotransferase: F7R58_06485, F7R58_10060.
4-Methyl-2-oxopentanoate <=> L-Leucine. L-Leucine + 2-Oxoglutarate <=> 4-Methyl-2-oxopentanoate + L-Glutamate (R01090, EC 2.6.1.42). Catalysed by branched-chain amino acid aminotransferase: F7R58_06540.
4-Methyl-2-oxopentanoate => 3-Methylbutanoyl-CoA. 4-Methyl-2-oxopentanoate + CoA + NAD+ <=> 3-Methylbutanoyl-CoA + CO2 + NADH + H+ (R01651, EC 1.2.1.25). Catalysed by dihydrolipoyl dehydrogenase: lpdA; 2-oxoisovalerate dehydrogenase E1 component: F7R58_03200.
Links 2-Oxo-5-methylthiopentanoic acid and Homomethionine. 2-Oxo-5-methylthiopentanoic acid + L-Amino acid <=> Homomethionine + 2-Oxo acid (R08622, EC 2.6.1.-). Catalysed by branched-chain amino acid aminotransferase: F7R58_06540.
Links 2-Oxo-6-methylthiohexanoic acid and Dihomomethionine. 2-Oxo-6-methylthiohexanoic acid + L-Amino acid <=> Dihomomethionine + 2-Oxo acid (R08626, EC 2.6.1.-). Catalysed by branched-chain amino acid aminotransferase: F7R58_06540.

Modules complete in this genome
Citrate cycle, first carbon oxidation, oxaloacetate => 2-oxoglutarate (M00010)
Citrate cycle, second carbon oxidation, 2-oxoglutarate => oxaloacetate (M00011)
Pyruvate oxidation, pyruvate => acetyl-CoA (M00307)
